SRR9205536.asm1 (Gibbons-Lab/2021_microbiome_course_data): Lipid Metabolism
Organism: an organism or community that the file does not name
6 reactions and 4 genes.
The model file names no subsystems; reactions are grouped by the subsystem or pathway that their identifiers have in BiGG, VMH, KEGG or MetaCyc, so a group may be only a fragment of its pathway.

- Sn-Glycero-3-phosphocholine + H2O => Choline + Glycerol 3-phosphate + H+ in the extracellular space. Glycerophosphodiester phosphodiesterase (Glycerophosphocholine), encoded by k141_53_237 or k141_5_55.
- Glycerophosphoglycerol + H2O => Glycerol 3-phosphate + Glycerol + H+ in the extracellular space. Glycerophosphodiester phosphodiesterase (Glycerophosphoethanolamine), encoded by k141_53_237 or k141_5_55.
- Glycerophosphoserine + H2O => Glycerol 3-phosphate + H+ + L-Serine in the extracellular space. Glycerophosphodiester phosphodiesterase (Glycerophosphoserine), encoded by k141_53_237 or k141_5_55.
- Glycerophosphoglycerol [extracellular space] + H2O [cytosol] => Glycerol 3-phosphate [cytosol] + Glycerol [cytosol] + H+ [cytosol]. Glycerophosphodiester phosphodiesterase (Glycerophosphoglycerol), encoded by k141_53_237 or k141_5_55.
- ATP + Glycerol => ADP + Glycerol 3-phosphate + H+ in the cytosol. Glycerol kinase (reversible), encoded by k141_53_177.
- H2O + Nicotinamide adenine dinucleotide <=> AMP + NMN + 2 H+ in the cytosol. NAD diphosphatase, peroxisomal, encoded by k141_13_123.

Genes: k141_53_177, k141_53_237, k141_5_55, k141_13_123